Steroid degradation - Mycobacterium sp. JS623
KEGG pathway msa00984
Organism: Mycobacterium sp. JS623 (Prokaryotes > Bacteria > Actinomycetota > Mycobacterium)
The steps and any description are KEGG's general ones. This genome's genes are matched to them by orthology.
Class: Metabolism > Xenobiotics biodegradation and metabolism

Reactions:
* Cholesterol => Cholest-4-en-3-one. Cholesterol + Oxygen <=> Cholest-4-en-3-one + Hydrogen peroxide (R01459, EC 1.1.3.6). Catalysed by cholesterol oxidase: Mycsm_01128, Mycsm_04230.
* Cholest-4-en-3-one => Delta4-Dafachronic acid. Cholest-4-en-3-one + 6 Reduced ferredoxin + 6 H+ + 3 Oxygen <=> Delta4-Dafachronic acid + 6 Oxidized ferredoxin + 4 H2O (R11357, EC 1.14.15.29). Catalysed by cholest-4-en-3-one 26-monooxygenase: Mycsm_05668, Mycsm_03408, Mycsm_05807.
* Androstenedione => Androsta-1,4-diene-3,17-dione. Androstenedione + Acceptor <=> Androsta-1,4-diene-3,17-dione + Reduced acceptor (R09884, EC 1.3.99.4). Catalysed by 3-oxosteroid 1-dehydrogenase: Mycsm_05774, Mycsm_03156, Mycsm_04177, Mycsm_04180, Mycsm_04567.
* Androsta-1,4-diene-3,17-dione => 9alpha-Hydroxyandrosta-1,4-diene-3,17-dione. Androsta-1,4-diene-3,17-dione + 2 Reduced ferredoxin + 2 H+ + Oxygen <=> 9alpha-Hydroxyandrosta-1,4-diene-3,17-dione + 2 Oxidized ferredoxin + H2O (R09860, EC 1.14.15.30). Catalysed by 3-ketosteroid 9alpha-monooxygenase subunit A: Mycsm_05761, Mycsm_04176, Mycsm_05671; 3-ketosteroid 9alpha-monooxygenase subunit B: Mycsm_05841, Mycsm_04590.
* 3-Hydroxy-9,10-secoandrosta-1,3,5(10)-triene-9,17-dione => 3,4-Dihydroxy-9,10-secoandrosta-1,3,5(10)-triene-9,17-dione. 3-Hydroxy-9,10-secoandrosta-1,3,5(10)-triene-9,17-dione + Reduced FMN + Oxygen <=> 3,4-Dihydroxy-9,10-secoandrosta-1,3,5(10)-triene-9,17-dione + FMN + H2O (R09819, EC 1.14.14.12). Catalysed by 3-hydroxy-9,10-secoandrosta-1,3,5(10)-triene-9,17-dione monooxygenase: Mycsm_05840, Mycsm_04158; 3-hydroxy-9,10-secoandrosta-1,3,5(10)-triene-9,17-dione monooxygenase reductase component: Mycsm_05837.
* 3,4-Dihydroxy-9,10-secoandrosta-1,3,5(10)-triene-9,17-dione => 3-Hydroxy-5,9,17-trioxo-4,5:9,10-disecoandrosta-1(10),2-dien-4-oate. 3,4-Dihydroxy-9,10-secoandrosta-1,3,5(10)-triene-9,17-dione + Oxygen <=> 3-Hydroxy-5,9,17-trioxo-4,5:9,10-disecoandrosta-1(10),2-dien-4-oate (R04597, EC 1.13.11.25). Catalysed by 3,4-dihydroxy-9,10-secoandrosta-1,3,5(10)-triene-9,17-dione 4,5-dioxygenase: Mycsm_05838, Mycsm_04159.
* 3-Hydroxy-5,9,17-trioxo-4,5:9,10-disecoandrosta-1(10),2-dien-4-oate => 3-[(3aS,4S,7aS)-7a-Methyl-1,5-dioxo-octahydro-1H-inden-4-yl]propanoate. 3-Hydroxy-5,9,17-trioxo-4,5:9,10-disecoandrosta-1(10),2-dien-4-oate + H2O <=> 3-[(3aS,4S,7aS)-7a-Methyl-1,5-dioxo-octahydro-1H-inden-4-yl]propanoate + (2Z,4Z)-2-Hydroxyhexa-2,4-dienoate (R09883, EC 3.7.1.17). Catalysed by 4,5:9,10-diseco-3-hydroxy-5,9,17-trioxoandrosta-1(10),2-diene-4-oate hydrolase: Mycsm_01992, Mycsm_05839, Mycsm_01915.
* 3-[(3aS,4S,7aS)-7a-Methyl-1,5-dioxo-octahydro-1H-inden-4-yl]propanoate => 3-[(3aS,4S,7aS)-7a-Methyl-1,5-dioxo-octahydro-1H-inden-4-yl]propanoyl-CoA. ATP + 3-[(3aS,4S,7aS)-7a-Methyl-1,5-dioxo-octahydro-1H-inden-4-yl]propanoate + CoA <=> AMP + Diphosphate + 3-[(3aS,4S,7aS)-7a-Methyl-1,5-dioxo-octahydro-1H-inden-4-yl]propanoyl-CoA (R10769, EC 6.2.1.41). Catalysed by HIP---CoA ligase: Mycsm_04438, Mycsm_05824.
* Cholest-4-en-3-one => (25R)-3-Oxocholest-4-en-26-oate. Cholest-4-en-3-one + 6 Reduced [2Fe-2S] ferredoxin + 3 Oxygen <=> (25R)-3-Oxocholest-4-en-26-oate + 6 Oxidized [2Fe-2S] ferredoxin + 4 H2O (R11361, EC 1.14.15.28). Catalysed by cholest-4-en-3-one 26-monooxygenase: Mycsm_05751.
* Cholesterol => Cholest-4-en-3-one. Cholesterol + NAD+ <=> Cholest-4-en-3-one + NADH + H+ (R09920, EC 1.1.1.145, 5.3.3.1). Catalysed by 3beta-hydroxy-Delta5-steroid dehydrogenase / steroid Delta-isomerase: Mycsm_05045.
* 5alpha-Androstane-3,17-dione => Androstenedione. 5alpha-Androstane-3,17-dione + Acceptor <=> Androstenedione + Reduced acceptor (R01834, EC 1.3.99.5). Catalysed by 3-oxo-5alpha-steroid 4-dehydrogenase: Mycsm_04160, Mycsm_03249.
* 5-Androstene-3,17-dione <=> Androstenedione (R09955, EC 5.3.3.1). Catalysed by steroid Delta-isomerase: Mycsm_05686, Mycsm_05075, Mycsm_05758.
